Cardiolipin Biosynthesis CL(18:2(9Z,12Z)/22:5(7Z,10Z,13Z,16Z,19Z)/20:4(5Z,8Z,11Z,14Z)/20:2(11Z,14Z)) (SMP0659329)

Organism: Rattus norvegicus
Category: Metabolite Pathway / Metabolic

Summary
Cardiolipin (CL) is an important component of the inner mitochondrial membrane where it constitutes about 20% of the total lipid composition. It is essential for the optimal function of numerous enzymes that are involved in mitochondrial energy metabolism (Wikipedia). Cardiolipin biosynthesis occurs mainly in the mitochondria, but there also exists an alternative synthesis route for CDP-diacylglycerol that takes place in the endoplasmic reticulum. This second route may supplement this pathway. All membrane-localized enzymes are coloured dark green in the image. First, dihydroxyacetone phosphate (or glycerone phosphate) from glycolysis is used by the cytosolic enzyme glycerol-3-phosphate dehydrogenase [NAD(+)] to synthesize sn-glycerol 3-phosphate. Second, the mitochondrial outer membrane enzyme glycerol-3-phosphate acyltransferase esterifies an acyl-group to the sn-1 position of sn-glycerol 3-phosphate to form 1-acyl-sn-glycerol 3-phosphate (lysophosphatidic acid or LPA). Third, the enzyme 1-acyl-sn-glycerol-3-phosphate acyltransferase converts LPA into phosphatidic acid (PA or 1,2-diacyl-sn-glycerol 3-phosphate) by esterifying an acyl-group to the sn-2 position of the glycerol backbone. PA is then transferred to the inner mitochondrial membrane to continue cardiolipin synthesis. Fourth, magnesium-dependent phosphatidate cytidylyltransferase catalyzes the conversion of PA into CDP-diacylglycerol. Fifth, CDP-diacylglycerol--glycerol-3-phosphate 3-phosphatidyltransferase synthesizes phosphatidylglycerophosphate (PGP). Sixth, phosphatidylglycerophosphatase and protein-tyrosine phosphatase dephosphorylates PGP to form phosphatidylglycerol (PG). Last, cardiolipin synthase catalyzes the synthesis of cardiolipin by transferring a phosphatidyl group from a second CDP-diacylglycerol to PG. It requires a divalent metal cation cofactor.

References
PMID 15057822, PMID 22673903, PMID 15489334, PMID 15632090